Burkholderia_pseudomallei_K96243_SEED_model (yw595/SEED): Branched-Chain Amino Acid Biosynthesis
Organism: Burkholderia pseudomallei K96243
14 reactions and 14 genes.

1. L-threonine ammonia-lyase (rxn00737), EC 4.3.1.19
   L-Threonine -> NH3 + 2-Oxobutyrate  (cytosol)
   Genes: (peg.1262) or (peg.2375) or (peg.4219)

2. (S)-2-Aceto-2-hydroxybutanoate pyruvate-lyase (carboxylating) (rxn03194), EC 2.2.1.6
   2-Oxobutyrate + 2-Hydroxyethyl-ThPP <-> TPP + 2-Aceto-2-hydroxybutanoate  (cytosol)
   Genes: peg.3546 and peg.3547

3. pyruvate:thiamin diphosphate acetaldehydetransferase (rxn00011), EC 1.2.4.1
   Pyruvate + TPP + H+ -> CO2 + 2-Hydroxyethyl-ThPP  (cytosol)
   Genes: (peg.1760) or (peg.3546 and peg.3547) or (peg.4237)

4. 2-Acetolactate pyruvate-lyase (carboxylating) (rxn02185), EC 2.2.1.6
   TPP + ALCTT <-> Pyruvate + 2-Hydroxyethyl-ThPP  (cytosol)
   Genes: peg.3546 and peg.3547

5. (S)-2-Aceto-2-hydroxybutanoate:NADP+ oxidoreductase (isomerizing) (rxn03436), EC 1.1.1.86
   2-Aceto-2-hydroxybutanoate <-> (R)-3-Hydroxy-3-methyl-2-oxopentanoate  (cytosol)
   Genes: (peg.3548) or (peg.729)

6. (R)-2,3-Dihydroxy-3-methylpentanoate:NADP+ oxidoreductase (rxn03435), EC 1.1.1.86
   NADP + 2,3-Dihydroxy-3-methylvalerate <-> NADPH + H+ + (R)-3-Hydroxy-3-methyl-2-oxopentanoate  (cytosol)
   Genes: (peg.3548) or (peg.729)

7. (R)-2,3-Dihydroxy-3-methylbutanoate:NADP+ oxidoreductase (rxn03068), EC 1.1.1.86
   NADP + 2,3-Dihydroxy-isovalerate <-> NADPH + H+ + 2-Oxo-3-hydroxyisovalerate  (cytosol)
   Genes: (peg.3548) or (peg.729)

8. 2-Acetolactate methylmutase (rxn02187), EC 5.4.99.3
   ALCTT <-> 2-Oxo-3-hydroxyisovalerate  (cytosol)
   Genes: (peg.3548) or (peg.729)

9. 2,3-Dihydroxy-3-methylbutanoate hydro-lyase (rxn00898), EC 4.2.1.9
   2,3-Dihydroxy-isovalerate -> H2O + 3-Methyl-2-oxobutanoate  (cytosol)
   Genes: peg.3366

10. 3-Carboxy-3-hydroxy-4-methylpentanoate 3-methyl-2-oxobutanoate-lyase (rxn00902), EC 4.1.3.12
   H2O + Acetyl-CoA + 3-Methyl-2-oxobutanoate -> CoA + H+ + 2-Isopropylmalate  (cytosol)
   Genes: peg.3551

11. 2-Isopropylmalate hydro-lyase (rxn02789), EC 4.2.1.33
   2-Isopropylmalate <-> H2O + 2-Isopropylmaleate  (cytosol)
   Genes: (peg.1754) or (peg.1756)

12. 3-Isopropylmalate hydro-lyase (rxn02811), EC 4.2.1.33
   3-Isopropylmalate <-> H2O + 2-Isopropylmaleate  (cytosol)
   Genes: peg.1754 and peg.1756

13. (R)-2,3-Dihydroxy-3-methylpentanoate hydro-lyase (rxn03437), EC 4.2.1.9
   2,3-Dihydroxy-3-methylvalerate -> H2O + 3MOP  (cytosol)
   Genes: peg.3366

14. 3-Isopropylmalate:NAD+ oxidoreductase (rxn03062), EC 1.1.1.85
   NAD + 3-Isopropylmalate <-> NADH + H+ + 2-isopropyl-3-oxosuccinate  (cytosol)
   Genes: peg.1753